KBase model GCF_000012905.2: Transport
Organism: Cereibacter sphaeroides 2.4.1
57 reactions and 73 genes.
The model file names no subsystems; reactions are grouped by the subsystem or pathway that their identifiers have in BiGG, VMH, KEGG or MetaCyc, so a group may be only a fragment of its pathway.

reaction | equation | compartment | EC | gene rule | PMID
rxn05561_c0: Transport of dicarboxylates, extracellular | H+ [extracellular space] + Fumarate [extracellular space] ⇌ H+ [cytosol] + Fumarate [cytosol] | several | 2.A.56.-.- | RSP_2320 and RSP_3372 and RSP_3661 and RSP_0487 and RSP_0910 and RSP_0636 and RSP_4016 | -
rxn05654_c0: Transport of succinate, extracellular | Succinate [extracellular space] + H+ [extracellular space] ⇌ Succinate [cytosol] + H+ [cytosol] | several | 2.A.56.-.- | RSP_2320 and RSP_3372 and RSP_3661 and RSP_0487 and RSP_0910 and RSP_0636 and RSP_4016 | -
rxn05614_c0: L-methionine R-oxide transport via ABC system | H2O [cytosol] + ATP [cytosol] + L-methionine R-oxide [extracellular space] → ADP [cytosol] + Phosphate [cytosol] + H+ [cytosol] + L-methionine R-oxide [cytosol] | several | - | RSP_0132 and RSP_0130 | -
rxn10344_c0: Lead (Pb+2) ABC transporter | H2O [cytosol] + ATP [cytosol] + Pb [cytosol] → ADP [cytosol] + Phosphate [cytosol] + H+ [cytosol] + Pb [extracellular space] | several | - | RSP_1791 and RSP_1476 and RSP_2890 | -
rxn05542_c0: oligopeptide-transporting ATPase | H2O [cytosol] + ATP [cytosol] + L-alanylglycine [extracellular space] → ADP [cytosol] + Phosphate [cytosol] + H+ [cytosol] + L-alanylglycine [cytosol] | several | 3.6.3.23, 3.A.1.5.- | RSP_3882 or RSP_1479 or RSP_3883 or RSP_3231 or (RSP_1451 and RSP_1481) | -
rxn05545_c0: Dipeptide transport via ABC system (ala-thr) | H2O [cytosol] + ATP [cytosol] + ala-L-Thr-L [extracellular space] → ADP [cytosol] + Phosphate [cytosol] + H+ [cytosol] + ala-L-Thr-L [cytosol] | several | 3.A.1.5.- | RSP_3882 or RSP_1479 or RSP_3883 or RSP_3231 or (RSP_1451 and RSP_1481) | -
rxn11268_c0: phosphate ABC transporter permease protein | PPi [cytosol] + H+ [cytosol] → PPi [extracellular space] + H+ [extracellular space] | several | - | RSP_2170 | -
rxn05541_c0: Dipeptide transport via ABC system (ala-glu) | H2O [cytosol] + ATP [cytosol] + ala-L-glu-L [extracellular space] → ADP [cytosol] + Phosphate [cytosol] + H+ [cytosol] + ala-L-glu-L [cytosol] | several | 3.A.1.5.- | RSP_3882 or RSP_1479 or RSP_3883 or RSP_3231 or (RSP_1451 and RSP_1481) | -
rxn05647_c0: salicin transport via PEP:Pyr PTS | Phosphoenolpyruvate [cytosol] + Salicin [extracellular space] ⇌ Pyruvate [cytosol] + Salicin-6P [cytosol] | several | - | RSP_1786 and RSP_1850 | -
rxn05539_c0: oligopeptide-transporting ATPase | H2O [cytosol] + ATP [cytosol] + Cys-Gly [extracellular space] → ADP [cytosol] + Phosphate [cytosol] + H+ [cytosol] + Cys-Gly [cytosol] | several | 3.6.3.23, 3.A.1.5.- | RSP_3882 or RSP_1479 or RSP_3883 or RSP_3231 or (RSP_1451 and RSP_1481) | -
rxn05466_c0: Ammonia transport via diffusion | NH3 [extracellular space] ⇌ NH3 [cytosol] | several | - | RSP_0888 | -
rxn05535_c0: oligopeptide-transporting ATPase | H2O [cytosol] + ATP [cytosol] + Gly-Met [extracellular space] → ADP [cytosol] + Phosphate [cytosol] + H+ [cytosol] + Gly-Met [cytosol] | several | 3.6.3.23, 3.A.1.5.- | RSP_3882 or RSP_1479 or RSP_3883 or RSP_3231 or (RSP_1451 and RSP_1481) | -
rxn10113_c0: cytochrome oxidase bo3 (ubiquinol-8: 2.5 protons) | 0.5 O2 [cytosol] + 2.5 H+ [cytosol] + Ubiquinol-8 [cytosol] → H2O [cytosol] + 2.5 H+ [extracellular space] + Ubiquinone-8 [cytosol] | several | - | (RSP_3210 and RSP_3212) or (RSP_0974 and RSP_3148) or (RSP_1395 and RSP_1396 and RSP_2021) | -
rxn05533_c0: oligopeptide-transporting ATPase | H2O [cytosol] + ATP [cytosol] + ala-L-asp-L [extracellular space] → ADP [cytosol] + Phosphate [cytosol] + H+ [cytosol] + ala-L-asp-L [cytosol] | several | 3.6.3.23, 3.A.1.5.- | RSP_3882 or RSP_1479 or RSP_3883 or RSP_3231 or (RSP_1451 and RSP_1481) | -
rxn12850_c0: Gly-Phe ABC transporters | H2O [cytosol] + ATP [cytosol] + Gly-Phe [extracellular space] → ADP [cytosol] + Phosphate [cytosol] + H+ [cytosol] + Gly-Phe [cytosol] | several | 3.A.1.5.- | RSP_3882 or RSP_1479 or RSP_3883 or RSP_3231 or (RSP_1451 and RSP_1481) | -
rxn05188_c0: ferrichrome transport via ABC system | H2O [cytosol] + ATP [cytosol] + Ferrichrome [extracellular space] → ADP [cytosol] + Phosphate [cytosol] + H+ [cytosol] + Ferrichrome [cytosol] | several | - | RSP_1439 and RSP_1438 and RSP_1437 | -
rxn12848_c0: Gly-Cys ABC transporters | H2O [cytosol] + ATP [cytosol] + Gly-Cys [extracellular space] → ADP [cytosol] + Phosphate [cytosol] + H+ [cytosol] + Gly-Cys [cytosol] | several | 3.A.1.5.- | RSP_3882 or RSP_1479 or RSP_3883 or RSP_3231 or (RSP_1451 and RSP_1481) | -
rxn05547_c0: oligopeptide-transporting ATPase | H2O [cytosol] + ATP [cytosol] + Gly-Gln [extracellular space] → ADP [cytosol] + Phosphate [cytosol] + H+ [cytosol] + Gly-Gln [cytosol] | several | 3.6.3.23, 3.A.1.5.- | RSP_3882 or RSP_1479 or RSP_3883 or RSP_3231 or (RSP_1451 and RSP_1481) | -
rxn05682_c0: allantoin transport in via proton symport | H+ [extracellular space] + Allantoin [extracellular space] ⇌ H+ [cytosol] + Allantoin [cytosol] | several | - | RSP_3174 | -
rxn05557_c0: iron (III) dicitrate transport via ABC system | H2O [cytosol] + ATP [cytosol] + 2 Citrate [extracellular space] + fe3 [extracellular space] → ADP [cytosol] + Phosphate [cytosol] + H+ [cytosol] + 2 Citrate [cytosol] + fe3 [cytosol] | several | - | RSP_3222 | -
rxn05515_c0: ATP phosphohydrolase (vitamin B12-importing) | H2O [cytosol] + ATP [cytosol] + Vitamin B12r [extracellular space] → ADP [cytosol] + Phosphate [cytosol] + H+ [cytosol] + Vitamin B12r [cytosol] | several | 3.6.3.33 | RSP_2405 and RSP_2403 and RSP_2404 and RSP_3413 | -
rxn05527_c0: cytosine transport in via proton symport | H+ [extracellular space] + Cytosine [extracellular space] ⇌ H+ [cytosol] + Cytosine [cytosol] | several | - | RSP_3174 | -
rxn09657_c0: Thiamine transporter | H+ [extracellular space] + Thiamin [extracellular space] ⇌ H+ [cytosol] + Thiamin [cytosol] | several | - | RSP_3174 | -
rxn05549_c0: monosaccharide-transporting ATPase | H2O [cytosol] + ATP [cytosol] + Thyminose [extracellular space] → ADP [cytosol] + Phosphate [cytosol] + H+ [cytosol] + Thyminose [cytosol] | several | 3.6.3.17 | RSP_3522 and RSP_3735 and RSP_3733 and RSP_6150 and RSP_3734 and RSP_3732 and RSP_1247 and RSP_3689 | -
rxn05312_c0: Inorganic phosphate transporter | Phosphate [cytosol] + H+ [cytosol] → Phosphate [extracellular space] + H+ [extracellular space] | several | 2.A.20.-.- | RSP_2170 | -
rxn05315_c0: ZN2t4 | Zn2+ [cytosol] + H+ [extracellular space] + K+ [extracellular space] ⇌ Zn2+ [extracellular space] + H+ [cytosol] + K+ [cytosol] | several | - | RSP_4276 and RSP_0463 | -
rxn12851_c0: Gly-Try ABC transporters | H2O [cytosol] + ATP [cytosol] + Gly-Tyr [extracellular space] → ADP [cytosol] + Phosphate [cytosol] + H+ [cytosol] + Gly-Tyr [cytosol] | several | 3.A.1.5.- | RSP_3882 or RSP_1479 or RSP_3883 or RSP_3231 or (RSP_1451 and RSP_1481) | -
rxn05209_c0: Proton sodium antiport | H+ [cytosol] + Na+ [extracellular space] ⇌ H+ [extracellular space] + Na+ [cytosol] | several | - | RSP_0133 | -
rxn10474_c0: cobalt transport in/out via permease (no H+) | Co2+ [cytosol] ⇌ Co2+ [extracellular space] | several | - | RSP_2608 | -
rxn05613_c0: L-methionine S-oxide transport via ABC system | H2O [cytosol] + ATP [cytosol] + L-Methionine S-oxide [extracellular space] → ADP [cytosol] + Phosphate [cytosol] + H+ [cytosol] + L-Methionine S-oxide [cytosol] | several | - | RSP_0132 and RSP_0130 | -
rxn05544_c0: oligopeptide-transporting ATPase | H2O [cytosol] + ATP [cytosol] + Ala-Leu [extracellular space] → ADP [cytosol] + Phosphate [cytosol] + H+ [cytosol] + Ala-Leu [cytosol] | several | 3.6.3.23, 3.A.1.5.- | RSP_3882 or RSP_1479 or RSP_3883 or RSP_3231 or (RSP_1451 and RSP_1481) | -
rxn05171_c0: nitrate-transporting ATPase | H2O [cytosol] + ATP [cytosol] + Nitrate [extracellular space] → ADP [cytosol] + Phosphate [cytosol] + H+ [cytosol] + Nitrate [cytosol] | several | 3.6.3.26, 7.3.2.e | RSP_2597 and RSP_3168 and RSP_0940 and RSP_3152 and RSP_3151 | -
rxn05517_c0: cadminum transport out via antiport | H+ [extracellular space] + K+ [extracellular space] + Cd2+ [cytosol] ⇌ H+ [cytosol] + K+ [cytosol] + Cd2+ [extracellular space] | several | - | RSP_4276 and RSP_0463 | -
rxn05537_c0: oligopeptide-transporting ATPase | H2O [cytosol] + ATP [cytosol] + gly-asp-L [extracellular space] → ADP [cytosol] + Phosphate [cytosol] + H+ [cytosol] + gly-asp-L [cytosol] | several | 3.6.3.23 | RSP_3882 or RSP_1479 or RSP_3883 or RSP_3231 or (RSP_1451 and RSP_1481) | -
rxn05538_c0: Dipeptide transport via ABC system (gly-pro-L) | H2O [cytosol] + ATP [cytosol] + gly-pro-L [extracellular space] → ADP [cytosol] + Phosphate [cytosol] + H+ [cytosol] + gly-pro-L [cytosol] | several | 3.A.1.5.- | RSP_3882 or RSP_1479 or RSP_3883 or RSP_3231 or (RSP_1451 and RSP_1481) | -
rxn05651_c0: sulfate transport in via proton symport | Sulfate [extracellular space] + H+ [extracellular space] ⇌ Sulfate [cytosol] + H+ [cytosol] | several | 2.A.53.-.- | RSP_4197 and RSP_0580 and RSP_4257 | -
rxn10043_c0: cytochrome-c oxidase (H+/e- = 2) | 0.5 O2 [cytosol] + 6 H+ [cytosol] + 2 Cytochrome c2+ [cytosol] ⇌ H2O [cytosol] + 4 H+ [extracellular space] + 2 Cytochrome c3+ [cytosol] | several | 1.9.3.1 | RSP_3097 and RSP_0117 and RSP_1877 and RSP_1826 and RSP_1829 and RSP_3098 and RSP_0118 | -
rxn05644_c0: D-ribose transport out via ABC system | H2O [cytosol] + ATP [cytosol] + D-Ribose [cytosol] → ADP [cytosol] + Phosphate [cytosol] + H+ [cytosol] + D-Ribose [extracellular space] | several | 3.A.1.2.- | RSP_3522 and RSP_3733 and RSP_3735 and RSP_6150 and RSP_3734 and RSP_3732 and RSP_1247 and RSP_3689 | -
rxn12849_c0: Gly-Leu ABC transporters | H2O [cytosol] + ATP [cytosol] + Gly-Leu [extracellular space] → ADP [cytosol] + Phosphate [cytosol] + H+ [cytosol] + Gly-Leu [cytosol] | several | 3.A.1.5.- | RSP_3882 or RSP_1479 or RSP_3883 or RSP_3231 or (RSP_1451 and RSP_1481) | -
rxn05223_c0: Biotin ABC transporter | H2O [cytosol] + ATP [cytosol] + BIOT [extracellular space] → ADP [cytosol] + Phosphate [cytosol] + H+ [cytosol] + BIOT [cytosol] | several | - | RSP_1924 and RSP_2173 | -
rxn05149_c0: ABC-type manganese permease complex | H2O [cytosol] + ATP [cytosol] + Mn2+ [extracellular space] → ADP [cytosol] + Phosphate [cytosol] + Mn2+ [cytosol] + H+ [cytosol] | several | 3.6.3.35, 3.A.1.15.-, 7.2.2.c | RSP_0908 and RSP_0905 and RSP_0904 and RSP_0906 | -
rxn05468_c0: O2 transport via diffusion | O2 [extracellular space] ⇌ O2 [cytosol] | several | - | - | -
rxn05187_c0: Vitamin ABC transport | H2O [cytosol] + ATP [cytosol] + Vitamin B12 [extracellular space] → ADP [cytosol] + Phosphate [cytosol] + H+ [cytosol] + Vitamin B12 [cytosol] | several | - | RSP_2405 and RSP_2403 and RSP_2404 and RSP_3413 | -
rxn09692_c0: choline transport via proton symport | H+ [extracellular space] + Choline [extracellular space] ⇌ H+ [cytosol] + Choline [cytosol] | several | - | RSP_3080 | -
rxn05534_c0: Dipeptide transport via ABC system (gly-glu) | H2O [cytosol] + ATP [cytosol] + gly-glu-L [extracellular space] → ADP [cytosol] + Phosphate [cytosol] + H+ [cytosol] + gly-glu-L [cytosol] | several | - | RSP_3882 or RSP_1479 or RSP_3883 or RSP_3231 or (RSP_1451 and RSP_1481) | -
rxn05540_c0: oligopeptide-transporting ATPase | H2O [cytosol] + ATP [cytosol] + Ala-Gln [extracellular space] → ADP [cytosol] + Phosphate [cytosol] + H+ [cytosol] + Ala-Gln [cytosol] | several | 3.6.3.23, 3.A.1.5.- | RSP_3882 or RSP_1479 or RSP_3883 or RSP_3231 or (RSP_1451 and RSP_1481) | -
rxn05197_c0: Uracil permease | H+ [extracellular space] + Uracil [extracellular space] ⇌ H+ [cytosol] + Uracil [cytosol] | several | 2.A.40.-.- | RSP_3174 | -
rxn05536_c0: Dipeptide transport via ABC system (met-ala) | H2O [cytosol] + ATP [cytosol] + met-L-ala-L [extracellular space] → ADP [cytosol] + Phosphate [cytosol] + H+ [cytosol] + met-L-ala-L [cytosol] | several | 3.A.1.5.- | RSP_3882 or RSP_1479 or RSP_3883 or RSP_3231 or (RSP_1451 and RSP_1481) | -
rxn05546_c0: Dipeptide transport via ABC system (gly-asn) | H2O [cytosol] + ATP [cytosol] + gly-asn-L [extracellular space] → ADP [cytosol] + Phosphate [cytosol] + H+ [cytosol] + gly-asn-L [cytosol] | several | 3.A.1.5.- | RSP_3882 or RSP_1479 or RSP_3883 or RSP_3231 or (RSP_1451 and RSP_1481) | -
rxn05543_c0: oligopeptide-transporting ATPase | H2O [cytosol] + ATP [cytosol] + Ala-His [extracellular space] → ADP [cytosol] + Phosphate [cytosol] + H+ [cytosol] + Ala-His [cytosol] | several | 3.6.3.23, 3.A.1.5.- | RSP_3882 or RSP_1479 or RSP_3883 or RSP_3231 or (RSP_1451 and RSP_1481) | -
rxn05467_c0: CO2 transporter via diffusion | CO2 [extracellular space] ⇌ CO2 [cytosol] | several | - | - | -
rxn10473_c0: chlorideion transport out via diffusion | Cl- [extracellular space] → Cl- [cytosol] | several | - | - | -
rxn12376_c0: transport of 4-hydroxybenzyl alcohol [extraorganism-cytosol](passive) | 4-Hydroxy-benzylalcohol [cytosol] → 4-Hydroxy-benzylalcohol [extracellular space] | several | - | - | -
rxn10481_c0: Copper transport via ABC system | H2O [cytosol] + ATP [cytosol] + Cu2+ [extracellular space] → ADP [cytosol] + Phosphate [cytosol] + Cu2+ [cytosol] + H+ [cytosol] | several | - | RSP_1476 and RSP_1791 and RSP_2890 and RSP_0690 | -
rxn05528_c0: Copper-transporting ATPase | H2O [cytosol] + ATP [cytosol] + Cu2+ [cytosol] → ADP [cytosol] + Phosphate [cytosol] + Cu2+ [extracellular space] + H+ [cytosol] | several | 3.6.3.-, 3.6.3.4, 3.A.3.-.- | RSP_1791 and RSP_1476 and RSP_0690 and RSP_2890 | -
rxn10571_c0: Mg2+-importing ATPase | H2O [cytosol] + ATP [cytosol] + Mg [extracellular space] → ADP [cytosol] + Phosphate [cytosol] + H+ [cytosol] + Mg [cytosol] | several | 3.6.3.2, 7.2.2.m | - | -
rxn05616_c0: magnesium transport in/out via permease (no H+) | Mg [cytosol] ⇌ Mg [extracellular space] | several | 1.A.35.-.- | RSP_2608 | -